A KEGG organism pathway
Organism: Novosphingobium sp. Gsoil 351 (Prokaryotes > Bacteria > Alphaproteobacteria > Novosphingobium)
The steps and any description are KEGG's general ones. This genome's genes are matched to them by orthology.
Only part of this genome's gene assignments is listed here.

## Reactions
  UDP-N-acetyl-alpha-D-glucosamine => UDP-N-acetyl-3-(1-carboxyvinyl)-D-glucosamine. Phosphoenolpyruvate + UDP-N-acetyl-alpha-D-glucosamine <=> UDP-N-acetyl-3-(1-carboxyvinyl)-D-glucosamine + Orthophosphate (R00660, EC 2.5.1.7). Catalysed by UDP-N-acetylglucosamine 1-carboxyvinyltransferase: murA (GKE62_11410).
  UDP-N-acetyl-3-(1-carboxyvinyl)-D-glucosamine => UDP-N-acetylmuramate. UDP-N-acetylmuramate + NAD+ <=> UDP-N-acetyl-3-(1-carboxyvinyl)-D-glucosamine + NADH + H+ (R03191, EC 1.3.1.98). Catalysed by UDP-N-acetylmuramate dehydrogenase: murB (GKE62_14475).
  UDP-N-acetylmuramate => UDP-N-acetylmuramoyl-L-alanine. ATP + UDP-N-acetylmuramate + L-Alanine <=> ADP + Orthophosphate + UDP-N-acetylmuramoyl-L-alanine (R03193, EC 6.3.2.8). Catalysed by UDP-N-acetylmuramate--alanine ligase: GKE62_17475.
  UDP-N-acetylmuramoyl-L-alanine => UDP-N-acetylmuramoyl-L-alanyl-D-glutamate. ATP + UDP-N-acetylmuramoyl-L-alanine + D-Glutamate <=> ADP + Orthophosphate + UDP-N-acetylmuramoyl-L-alanyl-D-glutamate (R02783, EC 6.3.2.9). Catalysed by UDP-N-acetylmuramoylalanine--D-glutamate ligase: murD (GKE62_14455).
  UDPMurNAc(oyl-L-Ala-D-gamma-Glu-L-Lys-D-Ala-D-Ala) + di-trans,poly-cis-Undecaprenyl phosphate => MurAc(oyl-L-Ala-D-gamma-Glu-L-Lys-D-Ala-D-Ala)-diphospho-undecaprenol. UDPMurNAc(oyl-L-Ala-D-gamma-Glu-L-Lys-D-Ala-D-Ala) + di-trans,poly-cis-Undecaprenyl phosphate <=> UMP + MurAc(oyl-L-Ala-D-gamma-Glu-L-Lys-D-Ala-D-Ala)-diphospho-undecaprenol (R05629, EC 2.7.8.13). Catalysed by phospho-N-acetylmuramoyl-pentapeptide-transferase: GKE62_14450.
  MurAc(oyl-L-Ala-D-gamma-Glu-L-Lys-D-Ala-D-Ala)-diphospho-undecaprenol => Undecaprenyl-diphospho-N-acetylmuramoyl-(N-acetylglucosamine)-L-alanyl-gamma-D-glutamyl-L-lysyl-D-alanyl-D-alanine. MurAc(oyl-L-Ala-D-gamma-Glu-L-Lys-D-Ala-D-Ala)-diphospho-undecaprenol + UDP-N-acetyl-alpha-D-glucosamine <=> Undecaprenyl-diphospho-N-acetylmuramoyl-(N-acetylglucosamine)-L-alanyl-gamma-D-glutamyl-L-lysyl-D-alanyl-D-alanine + UDP (R05662, EC 2.4.1.227). Catalysed by UDP-N-acetylglucosamine--N-acetylmuramyl-(pentapeptide) pyrophosphoryl-undecaprenol N-acetylglucosamine transferase: murG (GKE62_14465).
  UDP-N-acetylmuramoyl-L-alanyl-D-glutamate => UDP-N-acetylmuramoyl-L-alanyl-gamma-D-glutamyl-meso-2,6-diaminopimelate. ATP + UDP-N-acetylmuramoyl-L-alanyl-D-glutamate + meso-2,6-Diaminoheptanedioate <=> ADP + Orthophosphate + UDP-N-acetylmuramoyl-L-alanyl-gamma-D-glutamyl-meso-2,6-diaminopimelate (R02788, EC 6.3.2.13). Catalysed by UDP-N-acetylmuramoyl-L-alanyl-D-glutamate--2,6-diaminopimelate ligase: GKE62_14440.
  UDP-N-acetylmuramoyl-L-alanyl-D-glutamyl-6-carboxy-L-lysyl-D-alanyl-D-alanine + di-trans,poly-cis-Undecaprenyl phosphate => Undecaprenyl-diphospho-N-acetylmuramoyl-L-alanyl-D-glutamyl-meso-2,6-diaminopimeloyl-D-alanyl-D-alanine. UDP-N-acetylmuramoyl-L-alanyl-D-glutamyl-6-carboxy-L-lysyl-D-alanyl-D-alanine + di-trans,poly-cis-Undecaprenyl phosphate <=> UMP + Undecaprenyl-diphospho-N-acetylmuramoyl-L-alanyl-D-glutamyl-meso-2,6-diaminopimeloyl-D-alanyl-D-alanine (R05630, EC 2.7.8.13). Catalysed by phospho-N-acetylmuramoyl-pentapeptide-transferase: GKE62_14450.
  Undecaprenyl-diphospho-N-acetylmuramoyl-L-alanyl-D-glutamyl-meso-2,6-diaminopimeloyl-D-alanyl-D-alanine => Undecaprenyl-diphospho-N-acetylmuramoyl-(N-acetylglucosamine)-L-alanyl-D-glutamyl-meso-2,6-diaminopimeloyl-D-alanyl-D-alanine. Undecaprenyl-diphospho-N-acetylmuramoyl-L-alanyl-D-glutamyl-meso-2,6-diaminopimeloyl-D-alanyl-D-alanine + UDP-N-acetyl-alpha-D-glucosamine <=> Undecaprenyl-diphospho-N-acetylmuramoyl-(N-acetylglucosamine)-L-alanyl-D-glutamyl-meso-2,6-diaminopimeloyl-D-alanyl-D-alanine + UDP (R05032, EC 2.4.1.227). Catalysed by UDP-N-acetylglucosamine--N-acetylmuramyl-(pentapeptide) pyrophosphoryl-undecaprenol N-acetylglucosamine transferase: murG.
  UDP-N-acetyl-3-(1-carboxyvinyl)-D-glucosamine => UDP-N-acetylmuramate. UDP-N-acetylmuramate + NADP+ <=> UDP-N-acetyl-3-(1-carboxyvinyl)-D-glucosamine + NADPH + H+ (R03192, EC 1.3.1.98). Catalysed by UDP-N-acetylmuramate dehydrogenase: murB.
  D-Alanine <=> D-Alanyl-D-alanine. ATP + 2 D-Alanine <=> ADP + Orthophosphate + D-Alanyl-D-alanine (R01150, EC 6.3.2.4). Catalysed by D-alanine-D-alanine ligase: GKE62_14480.
  trans,trans-Farnesyl diphosphate => di-trans,poly-cis-Undecaprenyl diphosphate. trans,trans-Farnesyl diphosphate + 8 Isopentenyl diphosphate <=> di-trans,poly-cis-Undecaprenyl diphosphate + 8 Diphosphate (R06447, EC 2.5.1.31). Catalysed by undecaprenyl diphosphate synthase: uppS (GKE62_17205).
  di-trans,poly-cis-Undecaprenyl diphosphate => di-trans,poly-cis-Undecaprenyl phosphate. di-trans,poly-cis-Undecaprenyl diphosphate + H2O <=> di-trans,poly-cis-Undecaprenyl phosphate + Orthophosphate (R05627, EC 3.6.1.27). Catalysed by undecaprenyl-diphosphatase: GKE62_09290.

## Other genes on the map
  GKE62_14435: penicillin-binding protein 2 [K03587; EC 3.4.16.4]
  GKE62_14460: cell division protein FtsW [K03588; EC 2.4.99.28]
  mtgA (GKE62_12140): monofunctional biosynthetic peptidoglycan transglycosylase [K03814; EC 2.4.99.28]
  GKE62_04710: penicillin-binding protein [K05366; EC 2.4.99.28, 3.4.16.4]
  GKE62_12500: PBP1A family penicillin-binding protein [K05366; EC 2.4.99.28, 3.4.16.4]
  rodA (GKE62_02360): rod shape-determining protein RodA [K05837; EC 2.4.99.28]
  GKE62_01030: D-alanyl-D-alanine carboxypeptidase [K07258; EC 3.4.16.4]

The pathway described above: Peptidoglycan biosynthesis - Novosphingobium sp. Gsoil 351
KEGG pathway nog00550
Class: Metabolism > Glycan biosynthesis and metabolism
